Butanoate metabolism in Escherichia albertii TW07627
Subsystem of AGORA2 Escherichia albertii TW07627, a genome-scale metabolic model of Escherichia albertii TW07627, version 2.01. It holds 10 reactions and 15 genes.

- (S)-3-hydroxybutanoyl-CoA(4-) <=> (R)-3-hydroxybutanoyl-CoA(4-) in the cytosol. (S)-3-Hydroxybutanoyl-coa[c] 3-epimerase (EC 5.1.2.3), encoded by ((g.1841.peg.788 or g.1841.peg.3021)) or ((g.1841.peg.788 or g.1841.peg.3021)). MetaNetX MNXR6494.
- Acetoacetyl-CoA + Acetate <=> Acetoacetate + Acetyl-CoA in the cytosol. Acetyl-CoA:acetoacetyl-CoA transferase, reversible (EC 2.8.3.8), encoded by (g.1841.peg.968) and (g.1841.peg.642 or g.1841.peg.3926 or g.1841.peg.1401). MetaNetX MNXR340.
- (R)-3-hydroxybutyrate + NAD+ <=> Acetoacetate + H+ + NADH in the cytosol. (R)-3-Hydroxybutanoate:NAD+ oxidoreductase (EC 1.1.1.30), encoded by g.1841.peg.439. MetaNetX MNXR943.
- Acetate + Butanoyl-CoA <=> Acetyl-CoA + Butyrate in the cytosol. Acetyl-CoA:butyrate-CoA transferase, reversible (EC 2.8.3.8), encoded by (g.1841.peg.968) and (g.1841.peg.3926 or g.1841.peg.642 or g.1841.peg.1401). MetaNetX MNXR980.
- crotonoyl-CoA(4-) + H+ + NADH <=> Butanoyl-CoA + NAD+ in the cytosol. acyl-CoA dehydrogenase (butanoyl-CoA) (EC 1.3.8.1), encoded by ((g.1841.peg.2640)) or ((g.1841.peg.108 or g.1841.peg.4206 or g.1841.peg.4680)). MetaNetX MNXR410.
- H+ + trans-Hex-2-enoyl-CoA + NADH <=> Hexanoyl-CoA (n-C6:0CoA) + NAD+ in the cytosol. acyl-CoA dehydrogenase (hexanoyl-CoA) (EC 1.3.8.1), encoded by g.1841.peg.2640. MetaNetX MNXR413.
- Hydroxymethylglutaryl-CoA => Acetoacetate + Acetyl-CoA in the cytosol. Hydroxymethylglutaryl-CoA lyase (EC 4.1.3.4), encoded by g.1841.peg.2532. MetaNetX MNXR2984.
- D-Malate + NAD+ => CO2 + NADH + Pyruvate in the cytosol. malate decarboxylating oxidoreductase (decarboxylating) (EC 1.1.1.83), encoded by (g.1841.peg.1245) and (g.1841.peg.1245). MetaNetX MNXR3382.
- H2O + NAD+ + Succinic semialdehyde <=> 2 H+ + NADH + Succinate in the cytosol. succinate-semialdehyde dehydrogenase (NAD), reversible (EC 1.2.1.16, 1.2.1.24), encoded by g.1841.peg.1796. MetaNetX MNXR4909.
- H2O + NADP+ + Succinic semialdehyde <=> 2 H+ + NADPH + Succinate in the cytosol. succinate-semialdehyde dehydrogenase (NADP), reversible (EC 1.2.1.16), encoded by g.1841.peg.914 or g.1841.peg.1796. MetaNetX MNXR4910.